Cardiolipin Biosynthesis CL(i-12:0/13:0/i-17:0/i-19:0) (SMP0670184)

Organism: Rattus norvegicus
Category: Metabolite Pathway / Metabolic
Propagated by homology from SMP0228246

Description:
Cardiolipin (CL) is an important component of the inner mitochondrial membrane where it constitutes about 20% of the total lipid composition. It is essential for the optimal function of numerous enzymes that are involved in mitochondrial energy metabolism (Wikipedia). Cardiolipin biosynthesis occurs mainly in the mitochondria, but there also exists an alternative synthesis route for CDP-diacylglycerol that takes place in the endoplasmic reticulum. This second route may supplement this pathway. All membrane-localized enzymes are coloured dark green in the image. First, dihydroxyacetone phosphate (or glycerone phosphate) from glycolysis is used by the cytosolic enzyme glycerol-3-phosphate dehydrogenase [NAD(+)] to synthesize sn-glycerol 3-phosphate. Second, the mitochondrial outer membrane enzyme glycerol-3-phosphate acyltransferase esterifies an acyl-group to the sn-1 position of sn-glycerol 3-phosphate to form 1-acyl-sn-glycerol 3-phosphate (lysophosphatidic acid or LPA). Third, the enzyme 1-acyl-sn-glycerol-3-phosphate acyltransferase converts LPA into phosphatidic acid (PA or 1,2-diacyl-sn-glycerol 3-phosphate) by esterifying an acyl-group to the sn-2 position of the glycerol backbone. PA is then transferred to the inner mitochondrial membrane to continue cardiolipin synthesis. Fourth, magnesium-dependent phosphatidate cytidylyltransferase catalyzes the conversion of PA into CDP-diacylglycerol. Fifth, CDP-diacylglycerol--glycerol-3-phosphate 3-phosphatidyltransferase synthesizes phosphatidylglycerophosphate (PGP). Sixth, phosphatidylglycerophosphatase and protein-tyrosine phosphatase dephosphorylates PGP to form phosphatidylglycerol (PG). Last, cardiolipin synthase catalyzes the synthesis of cardiolipin by transferring a phosphatidyl group from a second CDP-diacylglycerol to PG. It requires a divalent metal cation cofactor.

References:
PMID 15057822, PMID 22673903, PMID 15489334, PMID 15632090